Miscellaneous in Aeromonas veronii AMC34
Subsystem of AGORA2 Aeromonas veronii AMC34, a genome-scale metabolic model of Aeromonas veronii AMC34, version 2.01. It holds 15 reactions and 34 genes.

- ADP + beta-L-Aldose 1-phosphate ⇌ ADP-aldose + hydrogenphosphate in the cytosol. ADP:alpha-D-aldose-1-phosphate adenylyltransferase, encoded by WP_050552219.1 or WP_005343239.1 or WP_005343138.1.
- methanol + Nicotinamide adenine dinucleotide ⇌ formaldehyde + proton + Nicotinamide adenine dinucleotide - reduced in the cytosol. Alcohol Dehydrogenase (Methanol) (EC 1.1.1.244), encoded by WP_005346567.1.
- Amide + Water ⇌ R total + Ammonium in the cytosol. Amide hydrolase, encoded by HMPREF1168_RS11010 or WP_005341595.1 or HMPREF1168_RS01990.
- 2,3-bisphosphonato-D-glycerate(5-) + ATP + proton ⇌ ADP + Cyclic 2,3-bisphospho-D-glycerate + hydrogenphosphate in the cytosol. cyclic 2,3-diphosphoglycerate synthase, encoded by WP_005343360.1 or HMPREF1168_RS07975.
- L-arginine + Glyceraldehyde 3-phosphate ⇌ proton + L-N2-(2-Carboxyethyl)arginine + hydrogenphosphate in the cytosol. D-Glyceraldehyde 3-phosphate phosphatase, encoded by HMPREF1168_RS02490 or WP_005341797.1.
- Carbon dioxide + Water ⇌ proton + Bicarbonate in the cytosol. Carboxylic Acid Dissociation (EC 4.2.1.1), encoded by (WP_005348316.1 or HMPREF1168_RS20435 or WP_005342864.1 or HMPREF1168_RS06015) or FOB40_RS10395.
- Peptidylproline-(Omega=0) ⇌ Peptidylproline-(Omega=180) in the cytosol. Peptidylproline Cis-Trans-Isomerase (EC 5.2.1.8), encoded by WP_041234078.1 or WP_005345094.1 or FOB40_RS20675.
- Protein-L-Cysteine + Dna-Containing-6-O-Methylguanine ⇌ Protein-S-Methyl-L-Cysteine + Dna-Containing-Guanine in the cytosol. Methylated-DNA-[Protein]-Cysteine S-Methyltransferase (EC 2.1.1.63), encoded by WP_005337003.1 or HMPREF1168_RS13025.
- 2-Hydroxymethylnaphthalene + Nicotinamide adenine dinucleotide ⇌ 2-Naphthaldehyde + proton + Nicotinamide adenine dinucleotide - reduced in the cytosol. alcohol:NAD+ oxidoreductase, encoded by HMPREF1168_RS10920 or HMPREF1168_RS17920 or WP_005344772.1 or WP_005347225.1 or WP_005347214.1 or HMPREF1168_RS17720 or WP_005344335.1.
- 1-Hydroxymethylnaphthalene + Nicotinamide adenine dinucleotide ⇌ 1-Naphthaldehyde + proton + Nicotinamide adenine dinucleotide - reduced in the cytosol. alcohol:NAD+ oxidoreductase, encoded by WP_005347225.1 or WP_005344772.1 or HMPREF1168_RS17920 or HMPREF1168_RS10920 or WP_005344335.1 or HMPREF1168_RS17720 or WP_005347214.1.
- Nicotinamide adenine dinucleotide + Peptide diphthamide ⇌ proton + Nicotinamide + Peptide N-(ADP-D-ribosyl)diphthamide in the cytosol. NAD+:peptide-diphthamide N-(ADP-D-ribosyl)transferase, encoded by WP_005341327.1 or HMPREF1168_RS01145.
- Primary alcohol + Nicotinamide adenine dinucleotide ⇌ Aldehyde + proton + Nicotinamide adenine dinucleotide - reduced in the cytosol. primary_alcohol:NAD+ oxidoreductase, encoded by WP_005347214.1 or HMPREF1168_RS17720 or WP_005344335.1 or HMPREF1168_RS10920 or HMPREF1168_RS17920 or WP_005344772.1 or WP_005347225.1.
- [Acetyl-CoA carboxylase] phosphate + Water ⇌ [Acetyl-CoA carboxylase] + proton + hydrogenphosphate in the cytosol. [Acetyl-CoA carboxylase] phosphate phosphohydrolase, encoded by WP_005341528.1.
- Hydrogen peroxide + methanol → formaldehyde + 2 Water in the cytosol. Peroxidase (Multiple Substrates) (EC 1.11.1.21, 1.11.1.6, 1.11.1.7), encoded by HMPREF1168_RS17580 or (HMPREF1168_RS17580 or WP_005341402.1 or FOB40_RS07115).
- Secondary alcohol + Nicotinamide adenine dinucleotide ⇌ proton + Ketone + Nicotinamide adenine dinucleotide - reduced in the cytosol. Secondary_alcohol:NAD+ oxidoreductase, encoded by HMPREF1168_RS10920 or WP_005347225.1 or WP_005344772.1 or HMPREF1168_RS17920 or HMPREF1168_RS17720 or WP_005347214.1 or WP_005344335.1.

Genes: WP_050552219.1, WP_005343239.1, WP_005343138.1, WP_005346567.1, HMPREF1168_RS11010, WP_005341595.1, HMPREF1168_RS01990, WP_005343360.1, HMPREF1168_RS07975, HMPREF1168_RS02490, WP_005341797.1, WP_005348316.1, HMPREF1168_RS20435, WP_005342864.1, HMPREF1168_RS06015, FOB40_RS10395, WP_041234078.1, WP_005345094.1, FOB40_RS20675, WP_005337003.1, HMPREF1168_RS13025, HMPREF1168_RS10920, HMPREF1168_RS17920, WP_005344772.1, WP_005347225.1, WP_005347214.1, HMPREF1168_RS17720, WP_005344335.1, WP_005341327.1, HMPREF1168_RS01145, WP_005341528.1, HMPREF1168_RS17580, WP_005341402.1, FOB40_RS07115